One subsystem of AGORA2 Aeromonas hydrophila 14, a genome-scale metabolic model of Aeromonas hydrophila 14, version 2.01: 3 reactions and 4 genes.

- H2O + N-Methyl-2-oxoglutaramate <-> 2-Oxoglutarate + methylammonium in the cytosol. N-Methyl-2-oxoglutaramate methylamidohydrolase, encoded by WP_017764050.1 or WP_017764914.1.
- FAD + H2O + trimethylamine -> FADH2 + H+ + Trimethylamine N-oxide in the cytosol. NADH:trimethylamine-N-oxide oxidoreductase, irreversible, encoded by IC34_RS20800 or IC34_RS16465.
- 2 H+ + NADH + Trimethylamine N-oxide -> H2O + NAD+ + trimethylamine in the cytosol. NADH:trimethylamine-N-oxide oxidorductase, irreversible, encoded by IC34_RS16465 or IC34_RS20800.

Subsystem: Primary amine metabolism